One subsystem of YL2 (AGStecher/OMM12-Resource), a genome-scale metabolic model of Bifidobacterium animalis: 21 reactions and 5 genes.

reaction | equation | compartment | EC | gene rule | PMID
acetyl-CoA:oxaloacetate C-acetyltransferase (thioester-hydrolysing) | H2O + Acetyl-CoA + Oxaloacetate -> H+ + CoA + Citrate | cytosol | 2.3.3.3, 2.3.3.16, 2.3.3.1, 4.1.3.7 | QQQ90412_1 | -
citrate hydroxymutase | Citrate <-> Isocitrate | cytosol | 4.2.1.3, 4.2.1.4 | - | -
isocitrate hydro-lyase (cis-aconitate-forming) | Isocitrate <-> H2O + cis-Aconitate | cytosol | 4.2.1.3, 4.2.1.4 | - | -
citrate hydro-lyase (cis-aconitate-forming) | Citrate <-> H2O + cis-Aconitate | cytosol | 4.2.1.3, 4.2.1.4 | - | -
isocitrate hydro-lyase (cis-aconitate-forming) | D-threo-Isocitric acid <-> H2O + cis-Aconitate | cytosol | 4.2.1.3, 4.2.1.4 | - | -
isocitrate hydro-lyase (cis-aconitate-forming) | D-erythro-Isocitric acid <-> H2O + cis-Aconitate | cytosol | 4.2.1.3, 4.2.1.4 | - | -
citrate hydroxymutase | Citrate <-> D-threo-Isocitric acid | cytosol | 4.2.1.3, 4.2.1.4 | - | -
citrate hydroxymutase | Citrate <-> D-erythro-Isocitric acid | cytosol | 4.2.1.3, 4.2.1.4 | - | -
(S)-malate hydro-lyase (fumarate-forming) | L-Malate <-> H2O + Fumarate | cytosol | 4.2.1.2 | QQQ90012_1 | -
fumarate reductase | Fumarate + Menaquinol 8 -> Succinate + Menaquinone 8 | cytosol | 1.3.5.1 | QQQ89984_1 | -
Succinate:CoA ligase (ADP-forming) | ATP + CoA + Succinate <-> ADP + Phosphate + Succinyl-CoA | cytosol | 6.2.1.5 | QQQ90179_1 and QQQ90180_1 | -
Succinate:CoA ligase (GDP-forming) | CoA + GTP + Succinate -> Phosphate + GDP + Succinyl-CoA | cytosol | 6.2.1.4 | QQQ90179_1 and QQQ90180_1 | -
Succinate:CoA ligase (IDP-forming) | CoA + Succinate + ITP -> Phosphate + Succinyl-CoA + IDP | cytosol | 6.2.1.4 | QQQ90179_1 and QQQ90180_1 | -
Itaconate:CoA ligase (IDP-forming) | H+ + CoA + ITP + Itaconate <-> Phosphate + IDP + Itaconyl-CoA | cytosol | 6.2.1.4 | QQQ90179_1 and QQQ90180_1 | -
Itaconate:CoA ligase (ADP-forming) | H+ + ATP + CoA + Itaconate <-> ADP + Phosphate + Itaconyl-CoA | cytosol | 6.2.1.5 | QQQ90179_1 and QQQ90180_1 | -
Itaconate:CoA ligase (GDP-forming) | H+ + CoA + GTP + Itaconate <-> Phosphate + GDP + Itaconyl-CoA | cytosol | 6.2.1.4 | QQQ90179_1 and QQQ90180_1 | -
fumarate reductase complex (i.e. FRD, involved in anaerobic respiration, repressed in aerobic respiration) | Succinate + Ubiquinone-8 -> Fumarate + Ubiquinol-8 | cytosol | 1.3.5.1 | QQQ89984_1 | -
fumarate reductase | Fumarate + 2-Demethylmenaquinol 8 -> Succinate + 2-Demethylmenaquinone 8 | cytosol | 1.3.5.1 | QQQ89984_1 | -
Succinic dehydrogenase | Succinate + Ubiquinone-6 -> Fumarate + Ubiquinol-6 | cytosol | 1.3.5.1 | QQQ89984_1 | -
succinate dehydrogenase (menaquinol 7:0 proton) | Fumarate [cytosol] + mql7 [extracellular space] <-> Succinate [cytosol] + Menaquinone 7 [extracellular space] | several | 1.3.5.1 | QQQ89984_1 | -
succinate dehydrogenase (methylmenaquinol 7: 0proton) | Fumarate [cytosol] + methymenaquinol 7 [extracellular space] -> Succinate [cytosol] + methylmenaquinone 7 [extracellular space] | several | 1.3.5.1 | QQQ89984_1 | -

Subsystem: TCA cycle III (animals)